One subsystem of SRR9220794.asm1 (Gibbons-Lab/2021_microbiome_course_data), a genome-scale metabolic model of an organism or community that the file does not name: 4 reactions and 7 genes.
The model file names no subsystems; reactions are grouped by the subsystem or pathway that their identifiers have in BiGG, VMH, KEGG or MetaCyc, so a group may be only a fragment of its pathway.

1. Fatty acid biosynthesis (n-C14:1)
   Dodecanoyl-ACP (n-C12:0ACP) + 2 H+ + Malonyl-[acyl-carrier protein] + NADPH → Acyl carrier protein + CO2 + H2O + NADP+ + Cis-tetradec-7-enoyl-[acyl-carrier protein] (n-C14:1)  (cytosol)
   Genes: (k141_245_50 and k141_245_53 and k141_30_46) or (k141_245_50 and k141_245_52 and k141_245_53 and k141_30_46)

2. B-ketoacyl synthetase (octadecanoate), EC 2.3.1.41
   Acetyl-CoA + 23 H+ + 8 Malonyl CoA + 16 NADPH → 8 CO2 + 9 CoA + 7 H2O + 16 NADP+ + Octadecanoate (n-C18:0)  (cytosol)
   Genes: (k141_245_50 and k141_245_52 and k141_245_53 and k141_245_54 and k141_280_35) or (k141_245_50 and k141_245_52 and k141_245_53 and k141_245_54 and k141_253_78 and k141_30_46)

3. B-ketoacyl synthetase (n-C18:1)
   Acetyl-CoA + 22 H+ + 8 Malonyl CoA + 15 NADPH → 8 CO2 + 9 CoA + 7 H2O + 15 NADP+ + Octadecenoate (n-C18:1)  (cytosol)
   Genes: (k141_245_50 and k141_245_52 and k141_245_53 and k141_245_54 and k141_280_35) or (k141_245_50 and k141_245_52 and k141_245_53 and k141_245_54 and k141_253_78 and k141_30_46)

4. B-ketoacyl synthetase (n-C16:1)
   Acetyl-CoA + 19 H+ + 7 Malonyl CoA + 13 NADPH → 7 CO2 + 8 CoA + 6 H2O + Hexadecenoate (n-C16:1) + 13 NADP+  (cytosol)
   Genes: (k141_245_50 and k141_245_52 and k141_245_53 and k141_245_54 and k141_280_35) or (k141_245_50 and k141_245_52 and k141_245_53 and k141_245_54 and k141_253_78 and k141_30_46)

Genes: k141_245_50, k141_245_53, k141_30_46, k141_245_52, k141_245_54, k141_280_35, k141_253_78

Subsystem: Fatty acid synthesis